Cardiolipin Biosynthesis CL(a-13:0/i-21:0/i-22:0/i-13:0) (SMP0048448, PW049354)

Organism: Homo sapiens
Category: Disease

Description
Cardiolipin (CL) is an important component of the inner mitochondrial membrane where it constitutes about 20% of the total lipid composition. It is essential for the optimal function of numerous enzymes that are involved in mitochondrial energy metabolism. (Wikipedia) Cardiolipin biosynthesis occurs mainly in the mitochondria, but there also exists an alternative synthesis route for CDP-diacylglycerol that takes place in the endoplasmic reticulum. This second route may supplement this pathway. All membrane-localized enzymes are coloured dark green in the image. First, dihydroxyacetone phosphate (or glycerone phosphate) from glycolysis is used by the cytosolic enzyme glycerol-3-phosphate dehydrogenase [NAD(+)] to synthesize sn-glycerol 3-phosphate. Second, the mitochondrial outer membrane enzyme glycerol-3-phosphate acyltransferase esterifies an acyl-group to the sn-1 position of sn-glycerol 3-phosphate to form 1-acyl-sn-glycerol 3-phosphate (lysophosphatidic acid or LPA). Third, the enzyme 1-acyl-sn-glycerol-3-phosphate acyltransferase converts LPA into phosphatidic acid (PA or 1,2-diacyl-sn-glycerol 3-phosphate) by esterifying an acyl-group to the sn-2 position of the glycerol backbone. PA is then transferred to the inner mitochondrial membrane to continue cardiolipin synthesis. Fourth, magnesium-dependent phosphatidate cytidylyltransferase catalyzes the conversion of PA into CDP-diacylglycerol. Fifth, CDP-diacylglycerol--glycerol-3-phosphate 3-phosphatidyltransferase synthesizes phosphatidylglycerophosphate (PGP). Sixth, phosphatidylglycerophosphatase and protein-tyrosine phosphatase dephosphorylates PGP to form phosphatidylglycerol (PG). Last, cardiolipin synthase catalyzes the synthesis of cardiolipin by transferring a phosphatidyl group from a second CDP-diacylglycerol to PG. It requires a divalent metal cation cofactor. Newly synthesized cardiolipins undergo remodeling, a process carried out by the enzyme tafazzin. A mutated tafazzin gene disrupts this post-synthetic remodeling and causes Barth syndrome (BTHS), an X-linked human disease (PMID: 16973164). BTHS patients seem to lack acyl specificity and consequently, many potential cardiolipin species can exist (PMID: 16226238).

Proteins
Phosphatidate cytidylyltransferase 2 (CDS2, O95674); Cardiolipin synthase (CRLS1, Q9UJA2); CDP-diacylglycerol--glycerol-3-phosphate 3-phosphatidyltransferase, mitochondrial (PGS1, Q32NB8); Glycerol-3-phosphate acyltransferase 1, mitochondrial (GPAM, Q9HCL2); Glycerol-3-phosphate dehydrogenase [NAD(+)], cytoplasmic (GPD1, P21695); Phosphatidylglycerophosphatase and protein-tyrosine phosphatase 1 (PTPMT1, Q8WUK0); 1-acyl-sn-glycerol-3-phosphate acyltransferase epsilon (AGPAT5, Q9NUQ2)

Metabolites
Anteisotridecanoyl-CoA; CDP-DG(a-13:0/i-21:0); CDP-DG(i-22:0/i-13:0); CL(a-13:0/i-21:0/i-22:0/i-13:0); Coenzyme A; Cytidine monophosphate; Cytidine triphosphate; Dihydroxyacetone phosphate; Glycerol 3-phosphate; Hydrogen Ion; Isoheneicosanoyl-CoA; LPA(a-13:0/0:0); NAD; NADH; PA(a-13:0/i-21:0); PG(a-13:0/i-21:0); PGP(a-13:0/i-21:0); Phosphate; Pyrophosphate; Water

Reactions
1. NADH + Dihydroxyacetone phosphate + Hydrogen Ion => NAD + Glycerol 3-phosphate; enzyme: Glycerol-3-phosphate dehydrogenase [NAD(+)], cytoplasmic (GPD1)
2. Anteisotridecanoyl-CoA + Glycerol 3-phosphate => Coenzyme A + LPA(a-13:0/0:0); enzyme: Glycerol-3-phosphate acyltransferase 1, mitochondrial (GPAM)
3. Isoheneicosanoyl-CoA + LPA(a-13:0/0:0) => Coenzyme A + PA(a-13:0/i-21:0); enzyme: 1-acyl-sn-glycerol-3-phosphate acyltransferase epsilon (AGPAT5)
4. Cytidine triphosphate + PA(a-13:0/i-21:0) => CDP-DG(a-13:0/i-21:0) + Pyrophosphate; enzyme: Phosphatidate cytidylyltransferase 2 (CDS2); EC 2.7.7.41
5. CDP-DG(a-13:0/i-21:0) + Glycerol 3-phosphate => Cytidine monophosphate + PGP(a-13:0/i-21:0); enzyme: CDP-diacylglycerol--glycerol-3-phosphate 3-phosphatidyltransferase, mitochondrial (PGS1); EC 2.7.8.5
6. PGP(a-13:0/i-21:0) + Water => PG(a-13:0/i-21:0) + Phosphate; enzyme: Phosphatidylglycerophosphatase and protein-tyrosine phosphatase 1 (PTPMT1)
7. CDP-DG(i-22:0/i-13:0) + PG(a-13:0/i-21:0) => Cytidine monophosphate + CL(a-13:0/i-21:0/i-22:0/i-13:0); enzyme: Cardiolipin synthase (CRLS1)

Linked pathways
Glycolysis via Dihydroxyacetone phosphate

References
PMID 16678169, PMID 21173190, PMID 22409430, PMID 18238778, PMID 16460752, PMID 24549054, PMID 7772607, PMID 14702039, PMID 17974005